One subsystem of AGORA2 Streptococcus agalactiae 2603V R, a genome-scale metabolic model of Streptococcus agalactiae 2603V R, version 2.01: 23 reactions and 37 genes.

reaction | equation | compartment | EC | gene rule | PMID
aldehyde dehydrogenase (aminoacetaldehyde, nad[c]) | Aminoacetaldehyde + H2O + NAD+ <=> Glycine + 2 H+ + NADH | cytosol | 1.2.1.3 | NP_688133.1 | -
acetate kinase | Acetate + ATP <=> Acetyl phosphate + ADP | cytosol | 2.7.2.1 | SAG0168 or NP_687203.1 | -
phosphotransacetylase | Acetyl-CoA + phosphate <=> Acetyl phosphate + CoA | cytosol | 2.3.1.8 | SAG1092 | -
acetoin dehydrogenase | (R)-Acetoin + NAD+ => Diacetyl + H+ + NADH | cytosol | 1.1.1.5 | SAG0523 | -
(R)-Acetoin racemase | (R)-Acetoin <=> (S)-Acetoin | cytosol | - | SAG1776 or NP_688766.1 | -
alcohol dehydrogenase (glycerol) | D-Glyceraldehyde + H+ + NADH <=> Glycerol + NAD+ | cytosol | 1.1.1.1 | SAG0053 or NP_687090.1 or SAG0054 or SAG0428 | -
S lactate acetaldehyde lyase formate forming | L-lactate => Acetaldehyde + Formate | cytosol | - | SAG2070 | -
acetaldehyde dehydrogenase (acetylating) | Acetaldehyde + CoA + NAD+ <=> Acetyl-CoA + H+ + NADH | cytosol | 1.2.1.10 | SAG0053 | -
Acetyl-CoA:carbon-dioxide ligase (ADP-forming) | Acetyl-CoA + Carboxybiotin-carboxyl-carrier protein => Holocarboxylase (biotin covalent bound to Lys residue of apoC) + Malonyl-CoA | cytosol | 6.4.1.2 | SAG0354 and SAG0353 | -
L-Lactate dehydrogenase, irreversible | 2 Ferricytochrome c + L-lactate => 2 Ferrocytochrome C + 2 H+ + Pyruvate | cytosol | - | NP_687971.1 or SAG0128 or SAG0959 | -
2-aceto-2-hydroxybutanoate synthase | 2-Oxobutanoate + H+ + Pyruvate => (S)-2-Aceto-2-hydroxybutanoate + CO2 | cytosol | 2.2.1.6 | NP_688201.1 | -
D-Lactate Dehydrogenase | D-lactate + NAD+ <=> H+ + NADH + Pyruvate | cytosol | 1.1.1.28 | (NP_687710.1 or SAG0695) or (SAG0695 or NP_687710.1) | -
pyruvate formate lyase | CoA + Pyruvate => Acetyl-CoA + Formate | cytosol | 2.3.1.54 | (SAG1727 or SAG0331) or (SAG0325 or SAG1398) | -
L-Lactate dehydrogenase (ubiquinone) | L-lactate + Ubiquinone-8 => Pyruvate + Ubiquinol-8 | cytosol | 1.1.2.3 | NP_687971.1 or SAG0959 or SAG0128 | -
L-Lactate dehydrogenase (menaquinone) | L-lactate + Menaquinone 8 => Menaquinol 8 + Pyruvate | cytosol | 1.1.2.3 | SAG0959 or SAG0128 or NP_687971.1 | -
Malic Enzyme (NADP) | L-malate + NADP+ => CO2 + NADPH + Pyruvate | cytosol | 1.1.1.40 | SAG1919 | -
phosphoenolpyruvate carboxylase, reversible | H+ + Oxaloacetate + phosphate <=> CO2 + H2O + Phosphoenolpyruvate | cytosol | 4.1.1.31 | SAG0759 or NP_687774.1 | -
Dihydroxyacetone phosphotransferase | glycerone + Phosphoenolpyruvate => Dihydroxyacetone phosphate + Pyruvate | cytosol | 2.7.1.121 | SAG1652 or SAG1652 or SAG1651 or SAG1650 | -
Pyrophosphate:acetate phosphotransferase | Acetate + Diphosphate => Acetyl phosphate + phosphate | cytosol | - | NP_689152.1 or SAG2125 or NP_689110.1 or SAG2167 | -
D-Lactate dehydrogenase irreversible | 2 Ferricytochrome c + D-lactate => 2 Ferrocytochrome C + 2 H+ + Pyruvate | cytosol | 1.1.2.4, 1.1.2.5 | SAG0695 or NP_687710.1 | -
Hydroxyacylglutathione Hydrolase | H2O + (R)-S-lactoylglutathionate(1-) => Reduced glutathione + H+ + D-lactate | cytosol | 3.1.2.6 | SAG0522 | -
Lactoylglutathione Lyase | Reduced glutathione + methylglyoxal => (R)-S-lactoylglutathionate(1-) | cytosol | 4.4.1.5 | NP_688472.1 or SAG1478 | -
D-lactate dehydrogenase | D-lactate + Ubiquinone-8 => Pyruvate + Ubiquinol-8 | cytosol | 1.1.2.4 | SAG0695 or NP_687710.1 | -

Subsystem: Pyruvate metabolism